Pathway: Biosynthesis of nucleotide sugars - Anoxybacter fermentans
KEGG pathway aft01250
Organism: Anoxybacter fermentans (Prokaryotes > Bacteria > Clostridia > Anoxybacter)
Genes are placed on KEGG's reference pathway by orthology. The organism may not use every step.
Only part of this genome's gene assignments is listed here.
Class: Pathway map

[UDP-MurNAc biosynthesis, Fru-6P => UDP-MurNAc (module M00995, complete in this genome)]
(1) D-Fructose 6-phosphate => D-Glucosamine 6-phosphate. L-Glutamine + D-Fructose 6-phosphate <=> L-Glutamate + D-Glucosamine 6-phosphate (R00768, EC 2.6.1.16). Catalysed by glutamine---fructose-6-phosphate transaminase (isomerizing): BBF96_00125.
(2) D-Glucosamine 6-phosphate => alpha-D-Glucosamine 1-phosphate. alpha-D-Glucosamine 1-phosphate <=> D-Glucosamine 6-phosphate (R02060, EC 5.4.2.10). Catalysed by phosphoglucosamine mutase: BBF96_00115.
(3) alpha-D-Glucosamine 1-phosphate => N-Acetyl-alpha-D-glucosamine 1-phosphate. Acetyl-CoA + alpha-D-Glucosamine 1-phosphate <=> CoA + N-Acetyl-alpha-D-glucosamine 1-phosphate (R05332, EC 2.3.1.157). Catalysed by bifunctional UDP-N-acetylglucosamine pyrophosphorylase / glucosamine-1-phosphate N-acetyltransferase: BBF96_14880.
(4) N-Acetyl-alpha-D-glucosamine 1-phosphate => UDP-N-acetyl-alpha-D-glucosamine. UTP + N-Acetyl-alpha-D-glucosamine 1-phosphate <=> Diphosphate + UDP-N-acetyl-alpha-D-glucosamine (R00416, EC 2.7.7.23). Catalysed by bifunctional UDP-N-acetylglucosamine pyrophosphorylase / glucosamine-1-phosphate N-acetyltransferase: BBF96_14880.
(5) UDP-N-acetyl-alpha-D-glucosamine => UDP-N-acetyl-3-(1-carboxyvinyl)-D-glucosamine. Phosphoenolpyruvate + UDP-N-acetyl-alpha-D-glucosamine <=> UDP-N-acetyl-3-(1-carboxyvinyl)-D-glucosamine + Orthophosphate (R00660, EC 2.5.1.7). Catalysed by UDP-N-acetylglucosamine 1-carboxyvinyltransferase: BBF96_06255, BBF96_11640.
(6) UDP-N-acetyl-3-(1-carboxyvinyl)-D-glucosamine => UDP-N-acetylmuramate. UDP-N-acetylmuramate + NAD+ <=> UDP-N-acetyl-3-(1-carboxyvinyl)-D-glucosamine + NADH + H+ (R03191, EC 1.3.1.98). Catalysed by UDP-N-acetylmuramate dehydrogenase: BBF96_01180, BBF96_06260. Alternatively: UDP-N-acetylmuramate + NADP+ <=> UDP-N-acetyl-3-(1-carboxyvinyl)-D-glucosamine + NADPH + H+ (R03192, EC 1.3.1.98). Catalysed by UDP-N-acetylmuramate dehydrogenase: BBF96_01180, BBF96_06260.

[UDP-Glc biosynthesis, Glc => UDP-Glc (module M00549, complete in this genome)]
(1) alpha-D-Glucose => alpha-D-Glucose 6-phosphate. ATP + alpha-D-Glucose <=> ADP + alpha-D-Glucose 6-phosphate (R01786, EC 2.7.1.2). Catalysed by glucokinase: BBF96_01805.
(2) alpha-D-Glucose 6-phosphate => D-Glucose 1-phosphate. D-Glucose 1-phosphate <=> alpha-D-Glucose 6-phosphate (R00959, EC 5.4.2.2). Catalysed by phosphoglucomutase: BBF96_11235.
(3) D-Glucose 1-phosphate => UDP-glucose. UTP + D-Glucose 1-phosphate <=> Diphosphate + UDP-glucose (R00289, EC 2.7.7.9). Catalysed by UTP--glucose-1-phosphate uridylyltransferase: BBF96_11405.

[CMP-Leg5Ac7Ac biosynthesis, UDP-BacNAc4NAc => CMP-Leg5Ac7Ac (module M01011, complete in this genome)]
(1) UDP-N,N'-diacetylbacillosamine => 2,4-Diacetamido-2,4,6-trideoxy-D-mannopyranose. UDP-N,N'-diacetylbacillosamine + H2O <=> UDP + 2,4-Diacetamido-2,4,6-trideoxy-D-mannopyranose (R10187, EC 3.2.1.184). Catalysed by GDP/UDP-N,N'-diacetylbacillosamine 2-epimerase (hydrolysing): BBF96_11095.
(2) 2,4-Diacetamido-2,4,6-trideoxy-D-mannopyranose => N,N'-Diacetyllegionaminate. 2,4-Diacetamido-2,4,6-trideoxy-D-mannopyranose + Phosphoenolpyruvate + H2O <=> N,N'-Diacetyllegionaminate + Orthophosphate (R10304, EC 2.5.1.101). Catalysed by N,N'-diacetyllegionaminate synthase: BBF96_11100.
(3) N,N'-Diacetyllegionaminate => CMP-N,N'-diacetyllegionaminate. CTP + N,N'-Diacetyllegionaminate <=> CMP-N,N'-diacetyllegionaminate + Diphosphate (R10182, EC 2.7.7.82). Catalysed by CMP-N,N'-diacetyllegionaminic acid synthase: BBF96_11105.

[GDP-Man biosynthesis, Fru-6P => GDP-Man (module M01000, complete in this genome)]
(1) D-Fructose 6-phosphate <=> D-Mannose 6-phosphate. D-Mannose 6-phosphate <=> D-Fructose 6-phosphate (R00772, EC 5.3.1.8). Catalysed by mannose-6-phosphate isomerase: BBF96_11240.
(2) D-Mannose 6-phosphate <=> D-Mannose 1-phosphate (R01818, EC 5.4.2.8). Catalysed by mannose-1-phosphate guanylyltransferase / phosphomannomutase: BBF96_01865.
(3) D-Mannose 1-phosphate => GDP-mannose. GTP + D-Mannose 1-phosphate <=> Diphosphate + GDP-mannose (R00885, EC 2.7.7.13). Catalysed by mannose-1-phosphate guanylyltransferase: BBF96_10540; mannose-1-phosphate guanylyltransferase / phosphomannomutase: BBF96_01865.

[dTDP-L-Rha biosynthesis, Glc-1P => dTDP-L-Rha (module M00793, complete in this genome)]
(1) D-Glucose 1-phosphate => dTDP-glucose. Reaction R02328.
(2) dTDP-glucose => dTDP-4-oxo-6-deoxy-D-glucose. dTDP-glucose <=> dTDP-4-oxo-6-deoxy-D-glucose + H2O (R06513, EC 4.2.1.46). Catalysed by dTDP-glucose 4,6-dehydratase: BBF96_00485.
(3) dTDP-4-oxo-6-deoxy-D-glucose <=> dTDP-4-dehydro-beta-L-rhamnose (R06514, EC 5.1.3.13). Catalysed by dTDP-4-dehydrorhamnose 3,5-epimerase: BBF96_00480.
(4) dTDP-4-dehydro-beta-L-rhamnose => dTDP-L-rhamnose. Reaction R02777.

[UDP-L-FucNAc biosynthesis, UDP-GlcNAc => UDP-L-FucNAc (module M00923, partly present)]
(1) UDP-N-acetyl-alpha-D-glucosamine => UDP-2-acetamido-2,6-dideoxy-beta-L-arabino-hexos-4-ulose. UDP-N-acetyl-alpha-D-glucosamine <=> UDP-2-acetamido-2,6-dideoxy-beta-L-arabino-hexos-4-ulose + H2O (R09697, EC 4.2.1.115). Catalysed by UDP-N-acetylglucosamine 4,6-dehydratase: BBF96_11325.
(2) UDP-2-acetamido-2,6-dideoxy-beta-L-arabino-hexos-4-ulose => UDP-2-acetamido-2,6-dideoxy-beta-L-lyxo-4-hexulose. Reaction R12553.
(3) UDP-2-acetamido-2,6-dideoxy-beta-L-lyxo-4-hexulose => UDP-2-acetamido-2,6-dideoxy-beta-L-talose. Reaction R12552.
(4) UDP-2-acetamido-2,6-dideoxy-beta-L-talose <=> UDP-N-acetyl-beta-L-fucosamine (R10676, EC 5.1.3.28). Catalysed by UDP-N-acetyl-L-fucosamine synthase: BBF96_11315.

[Further reactions]
GDP-4-dehydro-6-deoxy-D-mannose => GDP-4-amino-4,6-dideoxy-alpha-D-mannose. GDP-4-amino-4,6-dideoxy-alpha-D-mannose + 2-Oxoglutarate <=> GDP-4-dehydro-6-deoxy-D-mannose + L-Glutamate (R10460, EC 2.6.1.102). Catalysed by perosamine synthetase: BBF96_11110.
UDP-glucose => UDP-glucuronate. UDP-glucose + H2O + 2 NAD+ <=> UDP-glucuronate + 2 NADH + 2 H+ (R00286, EC 1.1.1.22). Catalysed by UDPglucose 6-dehydrogenase: BBF96_00520.
alpha-D-Galactose 1-phosphate => UDP-alpha-D-galactose. UDP-glucose + alpha-D-Galactose 1-phosphate <=> D-Glucose 1-phosphate + UDP-alpha-D-galactose (R00955, EC 2.7.7.12). Catalysed by UDPglucose--hexose-1-phosphate uridylyltransferase: BBF96_05245.
UDP-N-acetyl-alpha-D-glucosamine <=> UDP-N-acetyl-D-mannosamine (R00420, EC 5.1.3.14). Catalysed by UDP-N-acetylglucosamine 2-epimerase (non-hydrolysing): BBF96_11520.
UDP-glucose <=> UDP-alpha-D-galactose (R00291, EC 5.1.3.2). Catalysed by UDP-glucose 4-epimerase: BBF96_11270.
alpha-D-Glucose 6-phosphate <=> D-Fructose 6-phosphate (R13199, EC 5.3.1.9). Catalysed by glucose-6-phosphate isomerase: BBF96_11265.
D-Fructose => D-Fructose 6-phosphate. ATP + D-Fructose <=> ADP + D-Fructose 6-phosphate (R00760, EC 2.7.1.4). Catalysed by fructokinase: BBF96_05270.

[Modules complete in this genome]
UDP-Glc biosynthesis, Glc => UDP-Glc (M00549)
dTDP-L-Rha biosynthesis, Glc-1P => dTDP-L-Rha (M00793)
UDP-GlcNAc biosynthesis, prokaryotes, Fru-6P => UDP-GlcNAc (M00909)
UDP-MurNAc biosynthesis, Fru-6P => UDP-MurNAc (M00995)
CMP-Leg5Ac7Ac biosynthesis, UDP-BacNAc4NAc => CMP-Leg5Ac7Ac (M01011)
GDP-Man biosynthesis, Fru-6P => GDP-Man (M01000)
